blankName (kaist-sbml/BtaSBML2964): Xenobiotics metabolism
Organism: Homo sapiens
150 reactions and 75 genes.

- benzo[a]pyrene + H+ + NADPH + O2 -> benzo[a]pyrene-9,10-oxide + H2O + NADP+ in the cytosol. Benzpyrene, NADPH:oxygen oxidoreductase (RH-hydroxylating or -epoxidizing) (EC 1.14.14.1), encoded by CYP2C18 [CYP2C90] or CYP1B1 or CYP1A1 or CYP3A4 [CYP3A74].
- benzo[a]pyrene-9,10-oxide -> 9-hydroxybenzo[a]pyrene in the cytosol. MAR06997, no gene assigned.
- 9-hydroxybenzo[a]pyrene + H+ + NADPH + O2 -> 9-hydroxybenzo[a]pyrene-4,5-oxide + H2O + NADP+ in the cytosol. 9-hydroxybenzo[a]pyrene, NADPH:oxygen oxidoreductase (RH-hydroxylating or -epoxidizing) (EC 1.14.14.1), encoded by CYP2C18 [CYP2C90] or CYP1B1 or CYP1A1 or CYP3A4 [CYP3A74].
- benzo[a]pyrene-9,10-oxide + H2O -> 2 H+ + Benzo[A]Pyrene-9,10-Diol in the cytosol. Microsomal Epoxide Hydrolase (EC 3.3.2.9), encoded by EPHX2.
- benzo[a]pyrene + H+ + NADPH + O2 -> benzo[a]pyrene-7,8-oxide + H2O + NADP+ in the cytosol. Benzpyrene,NADPH:oxygen oxidoreductase (RH-hydroxylating or -epoxidizing) (EC 1.14.14.1), encoded by CYP2C18 [CYP2C90] or CYP1B1 or CYP1A1 or CYP3A4 [CYP3A74].
- benzo[a]pyrene-7,8-oxide + H2O <-> benzo[a]pyrene-7,8-diol in the cytosol. benzo[a]pyrene-7,8-oxide hydrolase (EC 3.3.2.9), encoded by EPHX1.
- benzo[a]pyrene-7,8-diol + GSH + H+ -> 7,8-dihydro-7-hydroxy-8-S-glutathionyl-benzo[a]pyrene + H2O in the cytosol. 7,8-dihydro-7-hydroxy-8-S-glutathionyl-benzo[a]pyrene hydrolase (EC 2.5.1.18), encoded by MGST1 or GSTO2 or GSTP1 [LOC281806] or GSTM1 [LOC327709] or GSTM3 or MGST3 or GSTO1 or GSTA4 or GSTK1 or GSTA2 or GSTT1 or GSTT2 or MGST2 or GSTA3 or GSTA1 or GSTM1 or GSTA5 or LOC615514.
- benzo[a]pyrene-7,8-diol + H+ + NADPH + O2 -> benzo[a]pyrene-7,8-dihydrodiol-9,10-oxide + H2O + NADP+ in the cytosol. benzo[a]pyrene-7,8-diol, NADPH:oxygen oxidoreductase (RH-hydroxylating or -epoxidizing) (EC 1.14.14.1), encoded by CYP2C18 [CYP2C90] or CYP1B1 or CYP1A1 or CYP3A4 [CYP3A74].
- benzo[a]pyrene + H+ + NADPH + O2 -> benzo[a]pyrene-4,5-oxide + H2O + NADP+ in the cytosol. benzpyrene,NADPH:oxygen oxidoreductase (RH-hydroxylating or -epoxidizing) (EC 1.14.14.1), encoded by CYP2C18 [CYP2C90] or CYP1B1 or CYP1A1 or CYP3A4 [CYP3A74].
- 4,5-dihydro-4-hydroxy-5-S-glutathionyl-benzo[a]pyrene <-> benzo[a]pyrene-4,5-oxide + GSH + H+ in the cytosol. 4,5-dihydro-4-hydroxy-5-S-glutathionyl-benzo[a]pyrene glutathione-lyase (epoxide-forming) (EC 2.5.1.18), encoded by MGST1 or GSTO2 or GSTP1 [LOC281806] or GSTM1 [LOC327709] or GSTM3 or MGST3 or GSTO1 or GSTA4 or GSTK1 or GSTA2 or GSTT1 or GSTT2 or MGST2 or GSTA3 or GSTA1 or GSTM1 or GSTA5 or LOC615514.
- benzo[a]pyrene-4,5-oxide + H2O -> 2 H+ + Benzo[A]Pyrene-4,5-Diol in the cytosol. Microsomal Epoxide Hydrolase (EC 3.3.2.9), encoded by EPHX2.
- (1R,2S)-naphthalene 1,2-oxide + GSH -> (1R)-hydroxy-(2R)-glutathionyl-1,2-dihydronaphthalene + H+ in the cytosol. (1R)-hydroxy-(2R)-glutathionyl-1,2-dihydronaphthalene glutathione-lyase (epoxide-forming) (EC 2.5.1.18), encoded by MGST1 or GSTO2 or GSTP1 [LOC281806] or GSTM1 [LOC327709] or GSTM3 or MGST3 or GSTO1 or GSTA4 or GSTK1 or GSTA2 or GSTT1 or GSTT2 or MGST2 or GSTA3 or GSTA1 or GSTM1 or GSTA5 or LOC615514.
- (1S,2R)-naphthalene 1,2-oxide + GSH -> (1S)-hydroxy-(2S)-glutathionyl-1,2-dihydronaphthalene + H+ in the cytosol. (1S)-hydroxy-(2S)-glutathionyl-1,2-dihydronaphthalene glutathione-lyase (epoxide-forming) (EC 2.5.1.18), encoded by MGST1 or GSTO2 or GSTP1 [LOC281806] or GSTM1 [LOC327709] or GSTM3 or MGST3 or GSTO1 or GSTA4 or GSTK1 or GSTA2 or GSTT1 or GSTT2 or MGST2 or GSTA3 or GSTA1 or GSTM1 or GSTA5 or LOC615514.
- aflatoxin B1-exo-8,9-epoxide + GSH + H+ -> aflatoxin B1-exo-8,9-epoxide-GSH in the cytosol. glutathione-S-transferase (EC 2.5.1.18), encoded by MGST1 or GSTO2 or GSTP1 [LOC281806] or GSTM1 [LOC327709] or GSTM3 or MGST3 or GSTO1 or GSTA4 or GSTK1 or GSTA2 or GSTT1 or GSTT2 or MGST2 or GSTA3 or GSTA1 or GSTM1 or GSTA5 or LOC615514.
- GSH + trichloroethene -> hydrochloride + S-(1,2-dichlorovinyl)glutathione in the cytosol. trichloroethene:glutathione S-(1,2-dichlorovinyl)transferase (EC 2.5.1.18), encoded by MGST1 or GSTO2 or GSTP1 [LOC281806] or GSTM1 [LOC327709] or GSTM3 or MGST3 or GSTO1 or GSTA4 or GSTK1 or GSTA2 or GSTT1 or GSTT2 or MGST2 or GSTA3 or GSTA1 or GSTM1 or GSTA5 or LOC615514.
- bromobenzene-3,4-oxide + GSH + H+ -> 3,4-dihydro-3-hydroxy-4-S-glutathionyl bromobenzene in the cytosol. 3,4-dihydro-3-hydroxy-4-S-glutathionyl bromobenzene glutathione-lyase (epoxide-forming) (EC 2.5.1.18), encoded by MGST1 or GSTO2 or GSTP1 [LOC281806] or GSTM1 [LOC327709] or GSTM3 or MGST3 or GSTO1 or GSTA4 or GSTK1 or GSTA2 or GSTT1 or GSTT2 or MGST2 or GSTA3 or GSTA1 or GSTM1 or GSTA5 or LOC615514.
- bromobenzene-2,3-oxide + GSH + H+ -> 2,3-dihydro-2-S-glutathionyl-3-hydroxy bromobenzene in the cytosol. 2,3-dihydro-2-S-glutathionyl-3-hydroxy bromobenzene glutathione-lyase (epoxide-forming) (EC 2.5.1.18), encoded by MGST1 or GSTO2 or GSTP1 [LOC281806] or GSTM1 [LOC327709] or GSTM3 or MGST3 or GSTO1 or GSTA4 or GSTK1 or GSTA2 or GSTT1 or GSTT2 or MGST2 or GSTA3 or GSTA1 or GSTM1 or GSTA5 or LOC615514.
- 1-nitronaphthalene-5,6-oxide + GSH + H+ -> 1-nitro-5-hydroxy-6-glutathionyl-5,6-dihydronaphthalene in the cytosol. 1-nitro-5-hydroxy-6-glutathionyl-5,6-dihydronaphthalene glutathione-lyase (epoxide-forming) (EC 2.5.1.18), encoded by MGST1 or GSTO2 or GSTP1 [LOC281806] or GSTM1 [LOC327709] or GSTM3 or MGST3 or GSTO1 or GSTA4 or GSTK1 or GSTA2 or GSTT1 or GSTT2 or MGST2 or GSTA3 or GSTA1 or GSTM1 or GSTA5 or LOC615514.
- 1-nitronaphthalene-5,6-oxide + GSH + H+ -> 1-nitro-5-glutathionyl-6-hydroxy-5,6-dihydronaphthalene in the cytosol. 1-nitro-5-glutathionyl-6-hydroxy-5,6-dihydronaphthalene glutathione-lyase (epoxide-forming) (EC 2.5.1.18), encoded by MGST1 or GSTO2 or GSTP1 [LOC281806] or GSTM1 [LOC327709] or GSTM3 or MGST3 or GSTO1 or GSTA4 or GSTK1 or GSTA2 or GSTT1 or GSTT2 or MGST2 or GSTA3 or GSTA1 or GSTM1 or GSTA5 or LOC615514.
- 1-nitronaphthalene-7,8-oxide + GSH + H+ -> 1-nitro-7-hydroxy-8-glutathionyl-7,8-dihydronaphthalene in the cytosol. 1-nitro-7-hydroxy-8-glutathionyl-7,8-dihydronaphthalene glutathione-lyase (epoxide-forming) (EC 2.5.1.18), encoded by MGST1 or GSTO2 or GSTP1 [LOC281806] or GSTM1 [LOC327709] or GSTM3 or MGST3 or GSTO1 or GSTA4 or GSTK1 or GSTA2 or GSTT1 or GSTT2 or MGST2 or GSTA3 or GSTA1 or GSTM1 or GSTA5 or LOC615514.
- 1-nitronaphthalene-7,8-oxide + GSH + H+ -> 1-nitro-7-glutathionyl-8-hydroxy-7,8-dihydronaphthalene in the cytosol. 1-nitro-7-glutathionyl-8-hydroxy-7,8-dihydronaphthalene glutathione-lyase (epoxide-forming) (EC 2.5.1.18), encoded by MGST1 or GSTO2 or GSTP1 [LOC281806] or GSTM1 [LOC327709] or GSTM3 or MGST3 or GSTO1 or GSTA4 or GSTK1 or GSTA2 or GSTT1 or GSTT2 or MGST2 or GSTA3 or GSTA1 or GSTM1 or GSTA5 or LOC615514.
- 2,2-dichloroacetaldehyde + GSH + H+ -> S-(2,2-dichloro-1-hydroxy)ethyl glutathione in the cytosol. S-(2,2-dichloro-1-hydroxy)ethyl-glutathione 2,2-dichloroacetaldehyde-lyase (glutathione-forming) (EC 2.5.1.18), encoded by MGST1 or GSTO2 or GSTP1 [LOC281806] or GSTM1 [LOC327709] or GSTM3 or MGST3 or GSTO1 or GSTA4 or GSTK1 or GSTA2 or GSTT1 or GSTT2 or MGST2 or GSTA3 or GSTA1 or GSTM1 or GSTA5 or LOC615514.
- 1,1-dichloroethylene epoxide + GSH -> 2-(S-glutathionyl)acetyl chloride + hydrochloride in the cytosol. 1,1-dichloroethylene-epoxide:glutathione S-(chloroepoxyethyl)transferase [2-(S-glutathionyl)acetyl-chloride-forming] (EC 2.5.1.18), encoded by MGST1 or GSTO2 or GSTP1 [LOC281806] or GSTM1 [LOC327709] or GSTM3 or MGST3 or GSTO1 or GSTA4 or GSTK1 or GSTA2 or GSTT1 or GSTT2 or MGST2 or GSTA3 or GSTA1 or GSTM1 or GSTA5 or LOC615514.
- 2-(S-glutathionyl)acetyl chloride + GSH -> 2-(S-glutathionyl)acetyl glutathione + hydrochloride in the cytosol. 2-(S-glutathionyl)acetyl-chloride:glutathione 2-(S-glutathionyl)acetyltransferase (EC 2.5.1.18), encoded by MGST1 or GSTO2 or GSTP1 [LOC281806] or GSTM1 [LOC327709] or GSTM3 or MGST3 or GSTO1 or GSTA4 or GSTK1 or GSTA2 or GSTT1 or GSTT2 or MGST2 or GSTA3 or GSTA1 or GSTM1 or GSTA5 or LOC615514.
- 2-(S-glutathionyl)acetyl glutathione + H2O -> 2-S-glutathionyl acetate + GSH in the cytosol. MAR07095, no gene assigned.
- chloroacetyl chloride + GSH -> hydrochloride + S-(2-chloroacetyl)glutathione in the cytosol. chloroacetyl-chloride:glutathione S-chloroacetyltransferase (EC 2.5.1.18), encoded by MGST1 or GSTO2 or GSTP1 [LOC281806] or GSTM1 [LOC327709] or GSTM3 or MGST3 or GSTO1 or GSTA4 or GSTK1 or GSTA2 or GSTT1 or GSTT2 or MGST2 or GSTA3 or GSTA1 or GSTM1 or GSTA5 or LOC615514.
- 2-bromoacetaldehyde + GSH -> 2 H+ + hydrobromic acid + S-(formylmethyl)glutathione in the cytosol. 2-bromoacetaldehyde:glutathione S-(formylmethyl)transferase (EC 2.5.1.18), encoded by MGST1 or GSTO2 or GSTP1 [LOC281806] or GSTM1 [LOC327709] or GSTM3 or MGST3 or GSTO1 or GSTA4 or GSTK1 or GSTA2 or GSTT1 or GSTT2 or MGST2 or GSTA3 or GSTA1 or GSTM1 or GSTA5 or LOC615514.
- 3 H+ + S-(formylmethyl)glutathione -> S-(2-hydroxyethyl)glutathione in the cytosol. MAR07106, no gene assigned.
- 1,2-dibromoethane + GSH -> glutathione episulfonium ion + 2 H+ + 2 hydrobromic acid in the cytosol. 1,2-dibromoethane:glutathione ethylenetransferase (episulfonium-forming), encoded by MGST1 or GSTO2 or GSTP1 [LOC281806] or GSTT2 or GSTM1 [LOC327709] or GSTM3 or MGST3 or GSTO1 or GSTA4 or GSTK1 or GSTA2 or GSTT1 or MGST2 or GSTA3 or GSTA1 or GSTM1 or GSTA5 or LOC615514.
- glutathione episulfonium ion + H2O -> S-(2-hydroxyethyl)glutathione in the cytosol. MAR07104, no gene assigned.
- 2-(S-glutathionyl)acetyl chloride + H2O -> 2-S-glutathionyl acetate + chloride + H+ in the cytosol. MAR07094, no gene assigned.
- H2O + hypochlorite <-> chloride + H+ + H2O2 in the cytosol. chloride:hydrogen-peroxide oxidoreductase (hypochlorite-forming) (EC 1.11.1.7), encoded by PRDX6 or PXDN or LPO. PMID 10753880.
- H+ + NADPH + naphthalene + O2 -> (1R,2S)-naphthalene 1,2-oxide + H2O + NADP+ in the cytosol. naphthalene, NADPH:oxygen oxidoreductase (RH-hydroxylating or -epoxidizing) (EC 1.14.14.1), encoded by CYP2C18 [CYP2C90] or CYP1B1 or CYP1A1 or CYP3A4 [CYP3A74] or CYP2S1.
- (1R,2S)-naphthalene 1,2-oxide + H2O -> 1,2-dihydronaphthalene-1,2-diol in the cytosol. (1R,2S)-naphthalene 1,2-oxide hydrolase (EC 3.3.2.9), encoded by EPHX1.
- 1,2-dihydronaphthalene-1,2-diol + NADP+ -> H+ + NADPH + naphthalene-1,2-diol in the cytosol. 1,2-Dihydronaphthalene-1,2-diol dehydrogenase (EC 1.3.1.20), encoded by DHDH or AKR1C1 [LOC782922] or AKR1C3 [LOC132342107] or AKR1C4.
- naphthalene-1,2-diol -> 1,2-naphthoquinone + 2 H+ in the cytosol. MAR07006, no gene assigned.
- 1,2-dihydronaphthalene-1,2-diol + H+ + NADPH + O2 -> 1,2-dihydroxy-3,4-epoxy-1,2,3,4-tetrahydronaphthalene + H2O + NADP+ in the cytosol. 1,2-Dihydronaphthalene-1,2-diol, NADPH:oxygen oxidoreductase (RH-hydroxylating or -epoxidizing), no gene assigned.
- (1R,2S)-naphthalene 1,2-oxide -> 1-naphthol in the cytosol. MAR07008, no gene assigned.
- 1-naphthol + H+ + NADPH + O2 -> 1,4-dihydroxynaphthalene + H2O + NADP+ in the cytosol. MAR07009, no gene assigned.
- 1,4-dihydroxynaphthalene -> 1,4-naphthoquinone + 2 H+ in the cytosol. MAR07010, no gene assigned.
- (1R,2S)-naphthalene 1,2-oxide -> 2-naphthol in the cytosol. MAR07011, no gene assigned.
- 2-naphthol + H+ + NADPH + O2 -> H2O + NADP+ + naphthalene-1,2-diol in the cytosol. beta-Naphthol, NADPH:oxygen oxidoreductase (RH-hydroxylating or -epoxidizing), no gene assigned.
- H+ + NADPH + naphthalene + O2 -> (1S,2R)-naphthalene 1,2-oxide + H2O + NADP+ in the cytosol. Naphthalene, NADPH:oxygen oxidoreductase (RH-hydroxylating or -epoxidizing) (EC 1.14.14.1), encoded by CYP2C18 [CYP2C90] or CYP1B1 or CYP1A1 or CYP3A4 [CYP3A74] or CYP2B6 or CYP2S1.
- (1S,2R)-naphthalene 1,2-oxide + H2O -> 1,2-dihydronaphthalene-1,2-diol in the cytosol. (1S,2R)-naphthalene 1,2-oxide hydrolase (EC 3.3.2.9), encoded by EPHX1.
- (1S,2R)-naphthalene 1,2-oxide -> 1-naphthol in the cytosol. MAR07015, no gene assigned.
- (1S,2R)-naphthalene 1,2-oxide -> 2-naphthol in the cytosol. MAR07016, no gene assigned.
- aflatoxin B1 + H+ + NADPH + O2 -> aflatoxin Q1 + H2O + NADP+ in the cytosol. MAR07017 (EC 1.14.14.1), encoded by CYP2C18 [CYP2C90] or CYP1B1 or CYP1A1 or CYP3A4 [CYP3A74].
- aflatoxin B1 + H+ + NADPH + O2 -> aflatoxin M1 + H2O + NADP+ in the cytosol. MAR07018 (EC 1.14.14.1), encoded by CYP1A2.
- aflatoxin M1 + H+ + NADPH + O2 <-> aflatoxin M1-8,9-epoxide + H2O + NADP+ in the cytosol. MAR07019 (EC 1.14.14.1), encoded by CYP2C18 [CYP2C90] or CYP1B1 or CYP1A1 or CYP3A4 [CYP3A74].
- aflatoxin B1 + H+ + NADPH + O2 -> aflatoxin B1-endo-8,9-epoxide + H2O + NADP+ in the cytosol. MAR07020 (EC 1.14.14.1), encoded by CYP1A2.
- aflatoxin B1 + H+ + NADPH + O2 -> aflatoxin B1-exo-8,9-epoxide + H2O + NADP+ in the cytosol. MAR07021 (EC 1.14.14.1), encoded by CYP2C18 [CYP2C90] or CYP1B1 or CYP1A1 or CYP3A4 [CYP3A74].
- aflatoxin B1-exo-8,9-epoxide + H2O -> aflatoxin B1 diol in the cytosol. epoxide hydrolase (EC 3.3.2.9), encoded by EPHX1.
- aflatoxin B1 diol -> aflatoxin B1 dialdehyde + H+ in the cytosol. MAR07024, no gene assigned.
- aflatoxin B1 dialdehyde + 2 H+ -> 1,2,3,4-tetrahydro-alpha,7-dihydroxy-beta-(hydroxymethyl)-9-methoxy-3,4-dioxocyclopenta[c][1]benzopyran-6-propanal in the cytosol. MAR07025 (EC 1.1.1.11), encoded by AKR7A2.
- 1,2,3,4-tetrahydro-alpha,7-dihydroxy-beta-(hydroxymethyl)-9-methoxy-3,4-dioxocyclopenta[c][1]benzopyran-6-propanal + 3 H+ -> 6-[2,3-dihydroxy-1-(hydroxymethyl)propyl]-1,2-dihydro-7-hydroxy-9-methoxy-cyclopenta[c][1]benzopyran-3,4-dione in the cytosol. MAR07026 (EC 1.1.1.11), encoded by AKR7A2.
- aflatoxin B1 dialdehyde + 2 H+ -> alpha-(1,2-dihydroxyethyl)-1,2,3,4-tetrahydro-7-hydroxy-9-methoxy-3,4-dioxocyclopenta[c][1]benzopyran-6-acetaldehyde in the cytosol. MAR07027 (EC 1.1.1.11), encoded by AKR7A2.
- alpha-(1,2-dihydroxyethyl)-1,2,3,4-tetrahydro-7-hydroxy-9-methoxy-3,4-dioxocyclopenta[c][1]benzopyran-6-acetaldehyde + 3 H+ -> 6-[2,3-dihydroxy-1-(hydroxymethyl)propyl]-1,2-dihydro-7-hydroxy-9-methoxy-cyclopenta[c][1]benzopyran-3,4-dione in the cytosol. MAR07028 (EC 1.1.1.11), encoded by AKR7A2.
- H+ + NADPH + O2 + trichloroethene -> H2O + NADP+ + TAG epoxide in the cytosol. trichloroethene, NADPH:oxygen oxidoreductase (RH-hydroxylating or -epoxidizing) (EC 1.14.14.1), encoded by CYP2C18 [CYP2C90] or CYP1B1 or CYP1A1 or CYP3A4 [CYP3A74].
- TAG epoxide -> dichloroacetyl chloride in the cytosol. MAR07031, no gene assigned.
- dichloroacetyl chloride + 2 NADPH + O2 -> chloride + dichloroacetate + H2O + 2 NADP+ in the cytosol. MAR07032, no gene assigned.
- H+ + NADPH + O2 + trichloroethene -> chloral + H2O + NADP+ in the cytosol. trichloroethene, NADPH:oxygen oxidoreductase (RH-hydroxylating or -epoxidizing) (EC 1.14.14.1), encoded by CYP2C18 [CYP2C90] or CYP1B1 or CYP1A1 or CYP3A4 [CYP3A74].
- chloral + H2O -> chloral hydrate in the cytosol. MAR07034, no gene assigned.
- chloral hydrate + NAD+ -> 2 H+ + NADH + trichloroacetate in the cytosol. Chloral:NAD(P)+ oxidoreductase (EC 1.2.1.5), encoded by ALDH3B1 or ALDH3A1 or ALDH1A3.
- NADPH + trichloroacetate -> chloride + dichloroacetate + NADP+ in the cytosol. MAR07037, no gene assigned.
- chloral hydrate + H+ + NADH -> H2O + NAD+ + trichloroethanol in the cytosol. trichloroethanol:NAD+ oxidoreductase (EC 1.1.1.1), encoded by ADHFE1 or ADH6 or ADH7 or ADH5 or ADH4 or ADH1C.
- H+ + 2 NADPH + 2 O2 + trichloroethanol -> 3 H2O + 2 NADP+ + trichloroacetate in the cytosol. trichloroethanol, NADPH:oxygen oxidoreductase (RH-hydroxylating or -epoxidizing) (EC 1.14.14.1), encoded by CYP2C18 [CYP2C90] or CYP1B1 or CYP1A1 or CYP3A4 [CYP3A74].
- trichloroethanol + UDP-glucuronate -> H+ + trichloroethanol glucuronide + UDP in the cytosol. UDP-glucuronate beta-D-glucuronosyltransferase (EC 2.4.1.17), encoded by UGT2B4 [LOC615303] or UGT1A6 or UGT3A2 [LOC525484] or UGT1A1 or UGT2B10 or MGC152010 or UGT2A1 or LOC781988.
- bromobenzene + H+ + NADPH + O2 -> bromobenzene-3,4-oxide + H2O + NADP+ in the cytosol. bromobenzene, NADPH:oxygen oxidoreductase (RH-hydroxylating or -epoxidizing) (EC 1.14.14.1), encoded by CYP2C18 [CYP2C90] or CYP1B1 or CYP1A1 or CYP3A4 [CYP3A74].
- bromobenzene-3,4-oxide + H2O -> bromobenzene-3,4-dihydrodiol in the cytosol. bromobenzene-3,4-oxide hydrolase (EC 3.3.2.9), encoded by EPHX1.
- bromobenzene-3,4-dihydrodiol -> 4-bromocatechol + 2 H+ in the cytosol. MAR07047, no gene assigned.
- 4-bromocatechol -> 4-bromo-3,5-cyclohexadiene-1,2-dione + 2 H+ in the cytosol. MAR07046, no gene assigned.
- bromobenzene-3,4-oxide -> 4-bromophenol in the cytosol. MAR07043, no gene assigned.
- 4-bromophenol + H+ + NADPH + O2 -> 4-bromophenol-2,3-epoxide + H2O + NADP+ in the cytosol. 4-bromophenol, NADPH:oxygen oxidoreductase (RH-hydroxylating or -epoxidizing) (EC 1.14.14.1), encoded by CYP2E1.
- 4-bromophenol-2,3-epoxide -> 4-bromocatechol in the cytosol. MAR07045, no gene assigned.
- bromobenzene + H+ + NADPH + O2 <-> bromobenzene-2,3-oxide + H2O + NADP+ in the cytosol. bromobenzene, NADPH:oxygen oxidoreductase (RH-hydroxylating or -epoxidizing) (EC 1.14.14.1), encoded by CYP2C18 [CYP2C90] or CYP1B1 or CYP1A1 or CYP3A4 [CYP3A74].
- 2-bromophenol <-> bromobenzene-2,3-oxide in the cytosol. MAR07049, no gene assigned.
- bromobenzene-2,3-oxide + H2O -> bromobenzene-2,3-dihydrodiol in the cytosol. bromobenzene-2,3-oxide hydrolase (EC 3.3.2.9), encoded by EPHX1.
- 7,12-dimethylbenz[a]anthracene + H+ + NADPH + O2 -> 1a,11b-dihydro-4,9-dimethylbenz[a]anthra[3,4-b]oxirene + H2O + NADP+ in the cytosol. MAR07052 (EC 1.14.14.1), encoded by CYP1B1.
- 1a,11b-dihydro-4,9-dimethylbenz[a]anthra[3,4-b]oxirene + H2O -> trans-3,4-dihydro-3,4-dihydroxy-7,12-dimethylbenz[a]anthracene in the cytosol. microsomal epoxide hydrolase (EC 3.3.2.9), encoded by EPHX1.
- H+ + NADPH + O2 + trans-3,4-dihydro-3,4-dihydroxy-7,12-dimethylbenz[a]anthracene -> (1aalpha,2beta,3alpha,11calpha)-1a,2,3,11c-tetrahydro-6,11-dimethylbenzo[6,7]phenanthro[3,4-b]oxirene-2,3-diol + H2O + NADP+ in the cytosol. MAR07056 (EC 1.14.14.1), encoded by CYP2C18 [CYP2C90] or CYP1B1 or CYP1A1 or CYP3A4 [CYP3A74].
- 7,12-dimethylbenz[a]anthracene + H+ + NADPH + O2 -> 7-hydroxymethyl-12-methylbenz[a]anthracene + H2O + NADP+ in the cytosol. MAR07053 (EC 1.14.14.1), encoded by CYP2C18 [CYP2C90] or CYP1B1 or CYP1A1 or CYP3A4 [CYP3A74].
- 7-hydroxymethyl-12-methylbenz[a]anthracene + PAPS -> 7-hydroxymethyl-12-methylbenz[a]anthracene sulfate + PAP in the cytosol. 3'-phosphoadenylyl-sulfate:7-hydroxymethyl-12-methylbenz[a]anthracene sulfotransferase (EC 2.8.2.14), encoded by SULT2A1 [LOC514658] or SULT2A1.
- 7,12-dimethylbenz[a]anthracene + H+ + NADPH + O2 -> 7,12-dimethylbenz[a]anthracene 5,6-oxide + H2O + NADP+ in the cytosol. MAR07054 (EC 1.14.14.1), encoded by CYP2C18 [CYP2C90] or CYP1B1 or CYP1A1 or CYP3A4 [CYP3A74].
- 7,12-dimethylbenz[a]anthracene 5,6-oxide + H2O -> trans-5,6-dihydro-5,6-dihydroxy-7,12-dimethylbenz[a]anthracene in the cytosol. microsomal epoxide hydrolase (EC 3.3.2.9), encoded by EPHX1.
- 4-(n-nitrosomethylamino)-1-(3-pyridyl)-1-butanone + H+ + NADPH -> 4-(methylnitrosamino)-1-(3-pyridyl)-1-butanol + NADP+ in the cytosol. carbonyl reductase (EC 1.1.1.146, 1.1.1.184, 1.3.1.20), encoded by DHDH or HSD11B1 or CBR1 or CBR3 or AKR1C1 [LOC782922] or AKR1C3 [LOC132342107] or AKR1C4 or MGC127133.
- 4-(methylnitrosamino)-1-(3-pyridyl)-1-butanol + H+ + NADPH + O2 -> 1-(methylnitrosoamino)-4-(3-pyridinyl)-1,4-butanediol + H2O + NADP+ in the cytosol. MAR07063, encoded by CYP2A13.
- 1-(methylnitrosoamino)-4-(3-pyridinyl)-1,4-butanediol -> 5-(3-pyridyl)-2-hydroxytetrahydrofuran + N-nitrosomethanamine in the cytosol. MAR07073, no gene assigned.
- 5-(3-pyridyl)-2-hydroxytetrahydrofuran + NADPH + O2 -> gamma-hydroxy-3-pyridinebutanoate + H2O + NADP+ in the cytosol. MAR07074, no gene assigned.
- 4-(methylnitrosamino)-1-(3-pyridyl)-1-butanol + H+ + NADPH + O2 -> alpha-[3-[(hydroxymethyl)nitrosoamino]propyl]-3-pyridinemethanol + H2O + NADP+ in the cytosol. MAR07064, encoded by CYP2A13.
- alpha-[3-[(hydroxymethyl)nitrosoamino]propyl]-3-pyridinemethanol -> alpha-[3-(nitrosoamino)propyl]-3-pyridinemethanol + formaldehyde in the cytosol. MAR07077, no gene assigned.
- alpha-[3-(nitrosoamino)propyl]-3-pyridinemethanol -> 1-(3-pyridinyl)-1,4-butanediol + nitrogen in the cytosol. MAR07075, no gene assigned.
- 1-(3-pyridinyl)-1,4-butanediol + NADPH + O2 -> gamma-hydroxy-3-pyridinebutanoate + 2 H+ + H2O + NADP+ in the cytosol. MAR07076, no gene assigned.
- 4-(methylnitrosamino)-1-(3-pyridyl)-1-butanol + UDP-glucuronate -> 4-(methylnitrosamino)-1-(3-pyridyl)-1-butanol glucuronide + UDP in the cytosol. MAR07065 (EC 2.4.1.17), encoded by UGT2B4 [LOC615303] or UGT1A6 or UGT3A2 [LOC525484] or UGT1A1 or UGT2B10 or MGC152010 or UGT2A1 or LOC781988.
- 4-(methylnitrosamino)-1-(3-pyridyl)-1-butanol + UDP-glucuronate -> NNAL-N-glucuronide + UDP in the cytosol. MAR07066 (EC 2.4.1.17), encoded by UGT2B4 [LOC615303] or UGT1A6 or UGT3A2 [LOC525484] or UGT1A1 or UGT2B10 or MGC152010 or UGT2A1 or LOC781988.
- 4-(methylnitrosamino)-1-(3-pyridyl)-1-butanol + H+ + NADPH + O2 -> 4-(methylnitrosamino)-1-(3-pyridyl-N-oxide)-1-butanol + H2O + NADP+ in the cytosol. MAR07067, no gene assigned.
- 4-(n-nitrosomethylamino)-1-(3-pyridyl)-1-butanone + H+ + NADPH + O2 -> 4-[(hydroxymethyl)nitrosoamino]-1-(3-pyridinyl)-1-butanone + H2O + NADP+ in the cytosol. MAR07060 (EC 1.14.14.1), encoded by CYP2C18 [CYP2C90] or CYP1B1 or CYP1A1 or CYP3A4 [CYP3A74].
- 4-[(hydroxymethyl)nitrosoamino]-1-(3-pyridinyl)-1-butanone -> 4-(nitrosoamino)-1-(3-pyridinyl)-1-butanone + formaldehyde in the cytosol. MAR07068, no gene assigned.
- 4-(nitrosoamino)-1-(3-pyridinyl)-1-butanone -> 4-hydroxy-1-(3-pyridinyl)-1-butanone + nitrogen in the cytosol. MAR07069, no gene assigned.
- 4-hydroxy-1-(3-pyridinyl)-1-butanone + NADPH + O2 -> 3-succinoylpyridine + H+ + H2O + NADP+ in the cytosol. MAR07070, no gene assigned.
- 4-(n-nitrosomethylamino)-1-(3-pyridyl)-1-butanone + H+ + NADPH + O2 -> 4-hydroxy-4-(methylnitrosoamino)-1-(3-pyridinyl)-1-butanone + H2O + NADP+ in the cytosol. MAR07061 (EC 1.14.14.1), encoded by CYP2D6 [CYP2D14] or CYP2E1 or CYP2A13.
- 4-hydroxy-4-(methylnitrosoamino)-1-(3-pyridinyl)-1-butanone -> 4-oxo-1-(3-pyridyl)-1-butanone + N-nitrosomethanamine in the cytosol. MAR07071, no gene assigned.
- 4-oxo-1-(3-pyridyl)-1-butanone + H+ + NADPH + O2 -> 3-succinoylpyridine + H2O + NADP+ in the cytosol. MAR07072, no gene assigned.
- 4-(n-nitrosomethylamino)-1-(3-pyridyl)-1-butanone + H+ + NADPH + O2 -> 4-(methylnitrosamino)-1-(1-oxido-3-pyridinyl)-1-butanone + H2O + NADP+ in the cytosol. MAR07062, no gene assigned.
- 1-nitronaphthalene + 2 H+ + NADPH + O2 -> 1-nitronaphthalene-5,6-oxide + H2O + NADP+ in the cytosol. 1-nitronaphthalene, NADPH:oxygen oxidoreductase (RH-hydroxylating or -epoxidizing) (EC 1.14.14.1), encoded by CYP2C18 [CYP2C90] or CYP1B1 or CYP1A1 or CYP3A4 [CYP3A74].
- 1-nitronaphthalene-5,6-oxide + H2O -> 1-nitro-5,6-dihydroxy-dihydronaphthalene in the cytosol. 1-nitronaphthalene-5,6-oxide hydrolase (EC 3.3.2.9), encoded by EPHX1.
- 1-nitronaphthalene + 2 H+ + NADPH + O2 -> 1-nitronaphthalene-7,8-oxide + H2O + NADP+ in the cytosol. 1-nitronaphthalene, NADPH:oxygen oxidoreductase (RH-hydroxylating or -epoxidizing) (EC 1.14.14.1), encoded by CYP2C18 [CYP2C90] or CYP1B1 or CYP1A1 or CYP3A4 [CYP3A74].
- 1-nitronaphthalene + 3 H+ -> 1-nitrosonaphthalene + H2O in the cytosol. MAR07085, no gene assigned.
- 1-nitrosonaphthalene + 2 H+ -> N-hydroxy-1-aminonaphthalene in the cytosol. MAR07086, no gene assigned.
- 2 H+ + N-hydroxy-1-aminonaphthalene -> 1-naphthylamine + H2O in the cytosol. MAR07087, no gene assigned.
- 1,1-dichloroethylene + H+ + NADPH + O2 -> 2,2-dichloroacetaldehyde + H2O + NADP+ in the cytosol. 1,1-dichloroethylene, NADPH:oxygen oxidoreductase (RH-hydroxylating or -epoxidizing) (EC 1.14.14.1), encoded by CYP2C18 [CYP2C90] or CYP1B1 or CYP1A1 or CYP3A4 [CYP3A74].
- 2,2-dichloroacetaldehyde + H2O -> 2,2-dichloro-1,1-ethanediol in the cytosol. MAR07090, no gene assigned.
- 1,1-dichloroethylene + H+ + NADPH + O2 -> 1,1-dichloroethylene epoxide + H2O + NADP+ in the cytosol. 1,1-dichloroethylene, NADPH:oxygen oxidoreductase (RH-hydroxylating or -epoxidizing) (EC 1.14.14.1), encoded by CYP2C18 [CYP2C90] or CYP1B1 or CYP1A1 or CYP3A4 [CYP3A74].
- 1,1-dichloroethylene + H+ + NADPH + O2 -> chloroacetyl chloride + H2O + NADP+ in the cytosol. 1,1-dichloroethylene, NADPH:oxygen oxidoreductase (RH-hydroxylating or -epoxidizing) (EC 1.14.14.1), encoded by CYP2C18 [CYP2C90] or CYP1B1 or CYP1A1 or CYP3A4 [CYP3A74].
- chloroacetyl chloride + H2O -> chloride + chloroacetic acid + 2 H+ in the cytosol. MAR07098, no gene assigned.
- 1,2-dibromoethane + NADPH + O2 -> 2-bromoacetaldehyde + H2O + hydrobromic acid + NADP+ in the cytosol. 1,2-dibromoethane,NADPH:oxygen oxidoreductase (RH-hydroxylating or -epoxidizing) (EC 1.14.14.1), encoded by CYP2E1.
- PAPS + PNP -> 4-nitrophenyl-sulfate + H+ + PAP in the cytosol. MAR07688 (EC 2.8.2.1), encoded by SULT1A1.
- H+ + NADPH + O2 + PNP -> 4-nitrocatechol + H2O + NADP+ in the cytosol. MAR08034 (EC 1.14.13.-), encoded by CYP2E1.
- H+ + lauric acid + NADPH + O2 -> 12-hydroxydodecanoic acid + H2O + NADP+ in the cytosol. MAR08036 (EC 1.14.15.3), encoded by CYP4A22.
- H+ + myristic acid + NADPH + O2 -> 14-hydroxytetradecanoic acid + H2O + NADP+ in the cytosol. MAR08037 (EC 1.14.15.3), encoded by CYP4A22.
- H+ + NADPH + O2 + palmitate -> 16-hydroxyhexadecanoic acid + H2O + NADP+ in the cytosol. Hexadecanoic acid:fatty acid omega-hydroxylase (EC 1.14.15.3), encoded by CYP4A22.
- coumarin + H+ + NADPH + O2 -> H2O + NADP+ + umbelliferone in the cytosol. MAR08040 (EC 1.14.14.1), encoded by CYP2A13.
- antipyrine + H+ + NADPH + 0.5 O2 -> edaravone + methanol + NADP+ in the cytosol. MAR08043 (EC 1.14.14.1), encoded by CYP2C18 [CYP2C90].
- H+ + NADPH + nifedipine + O2 -> H2O + hydroxy-nifedipine + NADP+ in the cytosol. MAR08055 (EC 1.14.13.32), encoded by CYP3A4 [CYP3A74].
- H+ + hypochlorite + nitrite <-> H2O + nitryl-chloride in the cytosol. MAR06536 (EC 1.11.1.7), encoded by PRDX6 or PXDN or LPO. PMID 9450756.
- 4-nitrophenyl-phosphate + H2O -> Pi + PNP in the extracellular. 4-nitrophenyl phosphate phosphohydrolase (EC 3.1.3.1, 3.1.3.2, 3.1.3.41), encoded by ALDH3B1 or ACP3 or ACP5 or ACP2 or ACP4 or ACP1 [LOC101903026] or PXYLP1 or ALPL or ACP6 or ALPI [LOC100125266] or ALDH1A3. PMID 11797369, 1730777, 388794.
- benzo[a]pyrene + H+ + NADPH + O2 -> H2O + NADP+ + Benzo[A]Pyrene-2,3-Oxide in the cytosol. Unspecific Monooxygenase (EC 1.14.14.1), no gene assigned.
- H2O + Benzo[A]Pyrene-2,3-Oxide -> Benzo[A]Pyrene-2,3-Diol in the cytosol. Microsomal Epoxide Hydrolase (EC 3.3.2.9), encoded by EPHX2.
- H+ + NADPH + O2 + benzo[a]pyrene -> H2O + NADP+ + Benzo[A]Pyrene-2,3-Oxide in the endoplasmic reticulum. Unspecific Monooxygenase (EC 1.14.14.1), encoded by CYP2D6 [CYP2D14] or CYP2C18 [CYP2C90] or CYP2E1 or CYP2J2 [LOC511936] or CYP19A1 or CYP1B1 or CYP1A1 or CYP1A2 or CYP4B1 or CYP3A4 [CYP3A74] or CYP2S1 or CYP4X1 [LOC100847677] or CYP2B6 or CYP2F1 or CYP2A13.
- H2O + Benzo[A]Pyrene-2,3-Oxide -> Benzo[A]Pyrene-2,3-Diol in the endoplasmic reticulum. Microsomal Epoxide Hydrolase (EC 3.3.2.9), encoded by EPHX1.
- H2O + Benzo[A]Pyrene-2,3-Oxide -> Benzo[A]Pyrene-2,3-Diol in the peroxisome. Microsomal Epoxide Hydrolase (EC 3.3.2.9), encoded by EPHX2.
- H2O + benzo[a]pyrene-4,5-oxide -> 2 H+ + Benzo[A]Pyrene-4,5-Diol in the endoplasmic reticulum. Microsomal Epoxide Hydrolase (EC 3.3.2.9), encoded by EPHX1.
- H2O + benzo[a]pyrene-4,5-oxide -> 2 H+ + Benzo[A]Pyrene-4,5-Diol in the peroxisome. Microsomal Epoxide Hydrolase (EC 3.3.2.9), encoded by EPHX2.
- H2O + benzo[a]pyrene-9,10-oxide -> 2 H+ + Benzo[A]Pyrene-9,10-Diol in the endoplasmic reticulum. Microsomal Epoxide Hydrolase (EC 3.3.2.9), encoded by EPHX1.
- H2O + benzo[a]pyrene-9,10-oxide -> 2 H+ + Benzo[A]Pyrene-9,10-Diol in the peroxisome. Microsomal Epoxide Hydrolase (EC 3.3.2.9), encoded by EPHX2.
- 7,12-dimethylbenz[a]anthracene + H+ + NADPH + O2 -> H2O + NADP+ + 7,12-Dimethylbenz[A]Anthracene-3,4-Oxide in the cytosol. Unspecific Monooxygenase (EC 1.14.14.1), no gene assigned.
- H2O + 7,12-Dimethylbenz[A]Anthracene-3,4-Oxide -> 7,12-Dimethylbenz[A]Anthracene-3,4-Diol in the cytosol. Microsomal Epoxide Hydrolase (EC 3.3.2.9), encoded by EPHX2.
- H+ + NADPH + O2 + 7,12-Dimethylbenz[A]Anthracene-3,4-Diol -> H2O + NADP+ + 7,12-Dimethylbenz[A]Anthracene-3,4-Diol-1,2-Epoxide in the cytosol. Unspecific Monooxygenase (EC 1.14.14.1), no gene assigned.
- H+ + NADPH + O2 + 7,12-dimethylbenz[a]anthracene -> H2O + NADP+ + 7,12-Dimethylbenz[A]Anthracene-3,4-Oxide in the endoplasmic reticulum. Unspecific Monooxygenase (EC 1.14.14.1), encoded by CYP2D6 [CYP2D14] or CYP2C18 [CYP2C90] or CYP2E1 or CYP2J2 [LOC511936] or CYP19A1 or CYP1B1 or CYP1A1 or CYP1A2 or CYP4B1 or CYP3A4 [CYP3A74] or CYP2S1 or CYP4X1 [LOC100847677] or CYP2B6 or CYP2F1 or CYP2A13.
- H2O + 7,12-Dimethylbenz[A]Anthracene-3,4-Oxide -> 7,12-Dimethylbenz[A]Anthracene-3,4-Diol in the endoplasmic reticulum. Microsomal Epoxide Hydrolase (EC 3.3.2.9), encoded by EPHX1.
- H+ + NADPH + O2 + 7,12-Dimethylbenz[A]Anthracene-3,4-Diol -> H2O + NADP+ + 7,12-Dimethylbenz[A]Anthracene-3,4-Diol-1,2-Epoxide in the endoplasmic reticulum. Unspecific Monooxygenase (EC 1.14.14.1), encoded by CYP2D6 [CYP2D14] or CYP2C18 [CYP2C90] or CYP2E1 or CYP2J2 [LOC511936] or CYP19A1 or CYP1B1 or CYP1A1 or CYP1A2 or CYP4B1 or CYP3A4 [CYP3A74] or CYP2S1 or CYP4X1 [LOC100847677] or CYP2B6 or CYP2F1 or CYP2A13.
- H2O + 7,12-Dimethylbenz[A]Anthracene-3,4-Oxide -> 7,12-Dimethylbenz[A]Anthracene-3,4-Diol in the peroxisome. Microsomal Epoxide Hydrolase (EC 3.3.2.9), encoded by EPHX2.
- H+ + NADPH + O2 + Dibenzo[A,L]Pyrene -> H2O + NADP+ + Dibenzo[A,L]Pyrene-11,12-Epoxide in the cytosol. Unspecific Monooxygenase (EC 1.14.14.1), no gene assigned.
- H2O + Dibenzo[A,L]Pyrene-11,12-Epoxide -> Dibenzo[A,L]Pyrene-11,12-Diol in the cytosol. Microsomal Epoxide Hydrolase (EC 3.3.2.9), encoded by EPHX2.
- NADPH + O2 + Dibenzo[A,L]Pyrene-11,12-Diol -> H+ + H2O + NADP+ + Dibenzo[A,L]Pyrene-11,12-Diol-13,14-Epoxide in the cytosol. Unspecific Monooxygenase (EC 1.14.14.1), no gene assigned.
- H+ + NADPH + O2 + Dibenzo[A,L]Pyrene -> H2O + NADP+ + Dibenzo[A,L]Pyrene-11,12-Epoxide in the endoplasmic reticulum. Unspecific Monooxygenase (EC 1.14.14.1), encoded by CYP2D6 [CYP2D14] or CYP2C18 [CYP2C90] or CYP2E1 or CYP2J2 [LOC511936] or CYP19A1 or CYP1B1 or CYP1A1 or CYP1A2 or CYP4B1 or CYP3A4 [CYP3A74] or CYP2S1 or CYP4X1 [LOC100847677] or CYP2B6 or CYP2F1 or CYP2A13.
- H2O + Dibenzo[A,L]Pyrene-11,12-Epoxide -> Dibenzo[A,L]Pyrene-11,12-Diol in the endoplasmic reticulum. Microsomal Epoxide Hydrolase (EC 3.3.2.9), encoded by EPHX1.
- NADPH + O2 + Dibenzo[A,L]Pyrene-11,12-Diol -> H+ + H2O + NADP+ + Dibenzo[A,L]Pyrene-11,12-Diol-13,14-Epoxide in the endoplasmic reticulum. Unspecific Monooxygenase (EC 1.14.14.1), encoded by CYP2D6 [CYP2D14] or CYP2C18 [CYP2C90] or CYP2E1 or CYP2J2 [LOC511936] or CYP19A1 or CYP1B1 or CYP1A1 or CYP1A2 or CYP4B1 or CYP3A4 [CYP3A74] or CYP2S1 or CYP4X1 [LOC100847677] or CYP2B6 or CYP2F1 or CYP2A13.
- H2O + Dibenzo[A,L]Pyrene-11,12-Epoxide -> Dibenzo[A,L]Pyrene-11,12-Diol in the peroxisome. Microsomal Epoxide Hydrolase (EC 3.3.2.9), encoded by EPHX2.
Boundary reactions, extracellular, both ways: lovastatin-hydroxyacid form; pitavastatin-M13.

Genes: CYP2C18, CYP1B1, CYP1A1, CYP3A4, MGST1, GSTO2, GSTP1, GSTM1, GSTM3, MGST3, GSTO1, GSTA4, GSTK1, GSTA2, GSTT1, GSTT2, MGST2, GSTA3, GSTA1, GSTA5, LOC615514, EPHX1, CYP2S1, CYP2B6, DHDH, AKR1C1, AKR1C3, AKR1C4, CYP1A2, AKR7A2, ALDH3B1, ALDH3A1, ALDH1A3, ADHFE1, ADH6, ADH7, ADH5, ADH4, ADH1C, UGT2B4, UGT1A6, UGT3A2, UGT1A1, UGT2B10, MGC152010, UGT2A1, LOC781988, CYP2E1, SULT2A1, HSD11B1, CBR1, CBR3, MGC127133, CYP2D6, CYP2A13, SULT1A1, CYP4A22, PRDX6, PXDN, LPO, ACP3, ACP5, ACP2, ACP4, ACP1, PXYLP1, ALPL, ACP6, ALPI, CYP2J2, CYP19A1, CYP4B1, CYP4X1, CYP2F1, EPHX2